Transport reactions in Homo sapiens (part 9 of 20)
Subsystem of blankName (saracardoso/Metabolic_Models), a genome-scale metabolic model of Homo sapiens. It holds 4034 reactions and 586 genes.

- taurochenodeoxycholate [extracellular] → taurochenodeoxycholate [cytosol]. Bile Acid Intracellular Transport (EC 4.2.1.17), no gene assigned. Closed in the default model.
- NADH [mitochondria] + NADP+ [mitochondria] + H+ [inner mitochondria] → H+ [mitochondria] + NAD+ [mitochondria] + NADPH [mitochondria]. MAR04271 (EC 1.6.1.1, 1.6.1.2), encoded by NNT. PMID 10216162, 12223207.
- 1-acylglycerol-chylomicron pool [extracellular] → 1-acylglycerol-chylomicron pool [cytosol]. MAR00004, no gene assigned.
- NEFA blood pool in → 0.0048 (10Z)-heptadecenoic acid + 0.0016 (11Z,14Z)-eicosadienoic acid + 0.0016 (11Z,14Z,17Z)-eicosatrienoic acid + 0.0001 (13Z)-eicosenoic acid + 0.0001 (13Z)-octadecenoic acid + 0.0001 (13Z,16Z)-docosadienoic acid + 0.0001 (4Z,7Z,10Z,13Z,16Z)-DPA + 0.0001 (6Z,9Z)-octadecadienoic acid + 0.0001 (6Z,9Z,12Z,15Z,18Z)-TPA + 0.0001 (6Z,9Z,12Z,15Z,18Z,21Z)-THA + 0.0001 (7Z)-octadecenoic acid + 0.0001 (7Z)-tetradecenoic acid + 0.0001 (9E)-tetradecenoic acid + 0.0001 (9Z,12Z,15Z,18Z)-TTA + 0.0001 (9Z,12Z,15Z,18Z,21Z)-TPA + 0.0001 10,13,16,19-docosatetraenoic acid + 0.0001 10,13,16-docosatriynoic acid + 0.0001 12,15,18,21-tetracosatetraenoic acid + 0.0001 13,16,19-docosatrienoic acid + 0.0001 7-palmitoleic acid + 0.0001 8,11-eicosadienoic acid + 0.0001 9-eicosenoic acid + 0.0001 9-heptadecylenic acid + 0.0017 adrenic acid + 0.0137 arachidonate + 0.0007 behenic acid + 0.0005 cerotic acid + 0.0001 cis-cetoleic acid + 0.0002 cis-erucic acid + 0.0001 cis-gondoic acid + 0.0001 cis-vaccenic acid + 0.0046 DHA + 0.0025 dihomo-gamma-linolenate + 0.0019 DPA + 0.0011 eicosanoate + 0.0001 elaidate + 0.002 EPA + 0.0048 gamma-linolenate + 0.0001 henicosanoic acid + 0.0034 lauric acid + 0.0012 lignocerate + 0.071 linoleate + 0.0005 linolenate + 0.0056 margaric acid + 0.0005 mead acid + 0.0283 myristic acid + 0.0003 nervonic acid + 0.0001 nonadecylic acid + 0.3746 oleate + 0.0001 omega-3-arachidonic acid + 0.2949 palmitate + 0.0686 palmitolate + 0.003 pentadecylic acid + 0.0001 physeteric acid + 0.1031 stearate + 0.0001 stearidonic acid + 0.0002 tricosanoic acid + 0.0001 tridecylic acid + 0.0001 ximenic acid in the extracellular. MAR00015, no gene assigned. Closed in the default model.
- (10Z)-heptadecenoic acid [extracellular] → (10Z)-heptadecenoic acid [cytosol]. MAR00240, encoded by SLC27A6 or FABP3 or SLC27A1 or CD36 or SLC27A3 or FABP2 or FABP1 or FABP7 or FABP5 or SLC27A4 or FABP6 or FABP4 or FABP12 or FABP9.
- (10Z)-heptadecenoic acid [cytosol] + ATP [cytosol] + H2O [cytosol] → (10Z)-heptadecenoic acid [extracellular] + ADP [cytosol] + H+ [cytosol] + Pi [cytosol]. MAR00243, encoded by ABCA1. Closed in the default model.
- (11Z,14Z)-eicosadienoic acid [extracellular] → (11Z,14Z)-eicosadienoic acid [cytosol]. MAR00428, encoded by SLC27A6 or FABP3 or SLC27A1 or CD36 or SLC27A3 or FABP2 or FABP1 or FABP7 or FABP5 or SLC27A4 or FABP6 or FABP4 or FABP12 or FABP9.
- (11Z,14Z)-eicosadienoic acid [cytosol] + ATP [cytosol] + H2O [cytosol] → (11Z,14Z)-eicosadienoic acid [extracellular] + ADP [cytosol] + H+ [cytosol] + Pi [cytosol]. MAR00431, encoded by ABCA1. Closed in the default model.
- (11Z,14Z,17Z)-eicosatrienoic acid [extracellular] → (11Z,14Z,17Z)-eicosatrienoic acid [cytosol]. MAR00380, encoded by SLC27A6 or FABP3 or SLC27A1 or CD36 or SLC27A3 or FABP2 or FABP1 or FABP7 or FABP5 or SLC27A4 or FABP6 or FABP4 or FABP12 or FABP9.
- (11Z,14Z,17Z)-eicosatrienoic acid [cytosol] + ATP [cytosol] + H2O [cytosol] → (11Z,14Z,17Z)-eicosatrienoic acid [extracellular] + ADP [cytosol] + H+ [cytosol] + Pi [cytosol]. MAR00383, encoded by ABCA1. Closed in the default model.
- (13Z)-eicosenoic acid [extracellular] → (13Z)-eicosenoic acid [cytosol]. MAR00288, encoded by SLC27A6 or FABP3 or SLC27A1 or CD36 or SLC27A3 or FABP2 or FABP1 or FABP7 or FABP5 or SLC27A4 or FABP6 or FABP4 or FABP12 or FABP9.
- (13Z)-eicosenoic acid [cytosol] + ATP [cytosol] + H2O [cytosol] → (13Z)-eicosenoic acid [extracellular] + ADP [cytosol] + H+ [cytosol] + Pi [cytosol]. MAR00291, encoded by ABCA1. Closed in the default model.
- (13Z)-octadecenoic acid [extracellular] → (13Z)-octadecenoic acid [cytosol]. MAR00254, encoded by SLC27A6 or FABP3 or SLC27A1 or CD36 or SLC27A3 or FABP2 or FABP1 or FABP7 or FABP5 or SLC27A4 or FABP6 or FABP4 or FABP12 or FABP9. Closed in the default model.
- (13Z)-octadecenoic acid [cytosol] + ATP [cytosol] + H2O [cytosol] → (13Z)-octadecenoic acid [extracellular] + ADP [cytosol] + H+ [cytosol] + Pi [cytosol]. MAR00257, encoded by ABCA1. Closed in the default model.
- (13Z,16Z)-docosadienoic acid [extracellular] → (13Z,16Z)-docosadienoic acid [cytosol]. MAR00432, encoded by SLC27A6 or FABP3 or SLC27A1 or CD36 or SLC27A3 or FABP2 or FABP1 or FABP7 or FABP5 or SLC27A4 or FABP6 or FABP4 or FABP12 or FABP9.
- (13Z,16Z)-docosadienoic acid [cytosol] + ATP [cytosol] + H2O [cytosol] → (13Z,16Z)-docosadienoic acid [extracellular] + ADP [cytosol] + H+ [cytosol] + Pi [cytosol]. MAR00435, encoded by ABCA1. Closed in the default model.
- (4Z,7Z,10Z,13Z,16Z)-DPA [extracellular] → (4Z,7Z,10Z,13Z,16Z)-DPA [cytosol]. MAR00424, encoded by SLC27A6 or FABP3 or SLC27A1 or CD36 or SLC27A3 or FABP2 or FABP1 or FABP7 or FABP5 or SLC27A4 or FABP6 or FABP4 or FABP12 or FABP9.
- (4Z,7Z,10Z,13Z,16Z)-DPA [cytosol] + ATP [cytosol] + H2O [cytosol] → (4Z,7Z,10Z,13Z,16Z)-DPA [extracellular] + ADP [cytosol] + H+ [cytosol] + Pi [cytosol]. MAR00427, encoded by ABCA1. Closed in the default model.
- (6Z,9Z)-octadecadienoic acid [extracellular] → (6Z,9Z)-octadecadienoic acid [cytosol]. MAR00274, encoded by SLC27A6 or FABP3 or SLC27A1 or CD36 or SLC27A3 or FABP2 or FABP1 or FABP7 or FABP5 or SLC27A4 or FABP6 or FABP4 or FABP12 or FABP9. Closed in the default model.
- (6Z,9Z)-octadecadienoic acid [cytosol] + ATP [cytosol] + H2O [cytosol] → (6Z,9Z)-octadecadienoic acid [extracellular] + ADP [cytosol] + H+ [cytosol] + Pi [cytosol]. MAR00277, encoded by ABCA1. Closed in the default model.
- (6Z,9Z,12Z,15Z,18Z)-TPA [extracellular] → (6Z,9Z,12Z,15Z,18Z)-TPA [cytosol]. MAR00420, encoded by SLC27A6 or FABP3 or SLC27A1 or CD36 or SLC27A3 or FABP2 or FABP1 or FABP7 or FABP5 or SLC27A4 or FABP6 or FABP4 or FABP12 or FABP9.
- (6Z,9Z,12Z,15Z,18Z)-TPA [cytosol] + ATP [cytosol] + H2O [cytosol] → (6Z,9Z,12Z,15Z,18Z)-TPA [extracellular] + ADP [cytosol] + H+ [cytosol] + Pi [cytosol]. MAR00423, encoded by ABCA1. Closed in the default model.
- (6Z,9Z,12Z,15Z,18Z,21Z)-THA [extracellular] → (6Z,9Z,12Z,15Z,18Z,21Z)-THA [cytosol]. MAR00372, encoded by SLC27A6 or FABP3 or SLC27A1 or CD36 or SLC27A3 or FABP2 or FABP1 or FABP7 or FABP5 or SLC27A4 or FABP6 or FABP4 or FABP12 or FABP9.
- (6Z,9Z,12Z,15Z,18Z,21Z)-THA [cytosol] + ATP [cytosol] + H2O [cytosol] → (6Z,9Z,12Z,15Z,18Z,21Z)-THA [extracellular] + ADP [cytosol] + H+ [cytosol] + Pi [cytosol]. MAR00375, encoded by ABCA1. Closed in the default model.
- (7Z)-octadecenoic acid [extracellular] → (7Z)-octadecenoic acid [cytosol]. MAR00270, encoded by SLC27A6 or FABP3 or SLC27A1 or CD36 or SLC27A3 or FABP2 or FABP1 or FABP7 or FABP5 or SLC27A4 or FABP6 or FABP4 or FABP12 or FABP9. Closed in the default model.
- (7Z)-octadecenoic acid [cytosol] + ATP [cytosol] + H2O [cytosol] → (7Z)-octadecenoic acid [extracellular] + ADP [cytosol] + H+ [cytosol] + Pi [cytosol]. MAR00273, encoded by ABCA1. Closed in the default model.
- (7Z)-tetradecenoic acid [extracellular] → (7Z)-tetradecenoic acid [cytosol]. MAR00203, encoded by SLC27A6 or FABP3 or SLC27A1 or CD36 or SLC27A3 or FABP2 or FABP1 or FABP7 or FABP5 or SLC27A4 or FABP6 or FABP4 or FABP12 or FABP9.
- (7Z)-tetradecenoic acid [cytosol] + ATP [cytosol] + H2O [cytosol] → (7Z)-tetradecenoic acid [extracellular] + ADP [cytosol] + H+ [cytosol] + Pi [cytosol]. MAR00207, encoded by ABCA1. Closed in the default model.
- (9E)-tetradecenoic acid [extracellular] → (9E)-tetradecenoic acid [cytosol]. MAR00199, encoded by SLC27A6 or FABP3 or SLC27A1 or CD36 or SLC27A3 or FABP2 or FABP1 or FABP7 or FABP5 or SLC27A4 or FABP6 or FABP4 or FABP12 or FABP9. Closed in the default model.
- (9E)-tetradecenoic acid [cytosol] + ATP [cytosol] + H2O [cytosol] → (9E)-tetradecenoic acid [extracellular] + ADP [cytosol] + H+ [cytosol] + Pi [cytosol]. MAR00202, encoded by ABCA1. Closed in the default model.
- (9Z,12Z,15Z,18Z)-TTA [extracellular] → (9Z,12Z,15Z,18Z)-TTA [cytosol]. MAR00416, encoded by SLC27A6 or FABP3 or SLC27A1 or CD36 or SLC27A3 or FABP2 or FABP1 or FABP7 or FABP5 or SLC27A4 or FABP6 or FABP4 or FABP12 or FABP9.
- (9Z,12Z,15Z,18Z)-TTA [cytosol] + ATP [cytosol] + H2O [cytosol] → (9Z,12Z,15Z,18Z)-TTA [extracellular] + ADP [cytosol] + H+ [cytosol] + Pi [cytosol]. MAR00419, encoded by ABCA1. Closed in the default model.
- (9Z,12Z,15Z,18Z,21Z)-TPA [extracellular] → (9Z,12Z,15Z,18Z,21Z)-TPA [cytosol]. MAR00368, encoded by SLC27A6 or FABP3 or SLC27A1 or CD36 or SLC27A3 or FABP2 or FABP1 or FABP7 or FABP5 or SLC27A4 or FABP6 or FABP4 or FABP12 or FABP9.
- (9Z,12Z,15Z,18Z,21Z)-TPA [cytosol] + ATP [cytosol] + H2O [cytosol] → (9Z,12Z,15Z,18Z,21Z)-TPA [extracellular] + ADP [cytosol] + H+ [cytosol] + Pi [cytosol]. MAR00371, encoded by ABCA1. Closed in the default model.
- 10,13,16,19-docosatetraenoic acid [extracellular] → 10,13,16,19-docosatetraenoic acid [cytosol]. MAR00388, encoded by SLC27A6 or FABP3 or SLC27A1 or CD36 or SLC27A3 or FABP2 or FABP1 or FABP7 or FABP5 or SLC27A4 or FABP6 or FABP4 or FABP12 or FABP9.
- 10,13,16,19-docosatetraenoic acid [cytosol] + ATP [cytosol] + H2O [cytosol] → 10,13,16,19-docosatetraenoic acid [extracellular] + ADP [cytosol] + H+ [cytosol] + Pi [cytosol]. MAR00391, encoded by ABCA1. Closed in the default model.
- 10,13,16-docosatriynoic acid [extracellular] → 10,13,16-docosatriynoic acid [cytosol]. MAR00436, encoded by SLC27A6 or FABP3 or SLC27A1 or CD36 or SLC27A3 or FABP2 or FABP1 or FABP7 or FABP5 or SLC27A4 or FABP6 or FABP4 or FABP12 or FABP9.
- 10,13,16-docosatriynoic acid [cytosol] + ATP [cytosol] + H2O [cytosol] → 10,13,16-docosatriynoic acid [extracellular] + ADP [cytosol] + H+ [cytosol] + Pi [cytosol]. MAR00439, encoded by ABCA1. Closed in the default model.
- 12,15,18,21-tetracosatetraenoic acid [extracellular] → 12,15,18,21-tetracosatetraenoic acid [cytosol]. MAR00392, encoded by SLC27A6 or FABP3 or SLC27A1 or CD36 or SLC27A3 or FABP2 or FABP1 or FABP7 or FABP5 or SLC27A4 or FABP6 or FABP4 or FABP12 or FABP9. Closed in the default model.
- 12,15,18,21-tetracosatetraenoic acid [cytosol] + ATP [cytosol] + H2O [cytosol] → 12,15,18,21-tetracosatetraenoic acid [extracellular] + ADP [cytosol] + H+ [cytosol] + Pi [cytosol]. MAR00395, encoded by ABCA1.
- 13,16,19-docosatrienoic acid [extracellular] → 13,16,19-docosatrienoic acid [cytosol]. MAR00384, encoded by SLC27A6 or FABP3 or SLC27A1 or CD36 or SLC27A3 or FABP2 or FABP1 or FABP7 or FABP5 or SLC27A4 or FABP6 or FABP4 or FABP12 or FABP9.
- 13,16,19-docosatrienoic acid [cytosol] + ATP [cytosol] + H2O [cytosol] → 13,16,19-docosatrienoic acid [extracellular] + ADP [cytosol] + H+ [cytosol] + Pi [cytosol]. MAR00387, encoded by ABCA1. Closed in the default model.
- 7-palmitoleic acid [extracellular] → 7-palmitoleic acid [cytosol]. MAR00232, encoded by SLC27A6 or FABP3 or SLC27A1 or CD36 or SLC27A3 or FABP2 or FABP1 or FABP7 or FABP5 or SLC27A4 or FABP6 or FABP4 or FABP12 or FABP9. Closed in the default model.
- 7-palmitoleic acid [cytosol] + ATP [cytosol] + H2O [cytosol] → 7-palmitoleic acid [extracellular] + ADP [cytosol] + H+ [cytosol] + Pi [cytosol]. MAR00235, encoded by ABCA1. Closed in the default model.
- 8,11-eicosadienoic acid [extracellular] → 8,11-eicosadienoic acid [cytosol]. MAR00300, encoded by SLC27A6 or FABP3 or SLC27A1 or CD36 or SLC27A3 or FABP2 or FABP1 or FABP7 or FABP5 or SLC27A4 or FABP6 or FABP4 or FABP12 or FABP9.
- 8,11-eicosadienoic acid [cytosol] + ATP [cytosol] + H2O [cytosol] → 8,11-eicosadienoic acid [extracellular] + ADP [cytosol] + H+ [cytosol] + Pi [cytosol]. MAR00303, encoded by ABCA1. Closed in the default model.
- 9-eicosenoic acid [extracellular] → 9-eicosenoic acid [cytosol]. MAR00296, encoded by SLC27A6 or FABP3 or SLC27A1 or CD36 or SLC27A3 or FABP2 or FABP1 or FABP7 or FABP5 or SLC27A4 or FABP6 or FABP4 or FABP12 or FABP9.
- 9-eicosenoic acid [cytosol] + ATP [cytosol] + H2O [cytosol] → 9-eicosenoic acid [extracellular] + ADP [cytosol] + H+ [cytosol] + Pi [cytosol]. MAR00299, encoded by ABCA1. Closed in the default model.
- 9-heptadecylenic acid [extracellular] → 9-heptadecylenic acid [cytosol]. MAR00244, encoded by SLC27A6 or FABP3 or SLC27A1 or CD36 or SLC27A3 or FABP2 or FABP1 or FABP7 or FABP5 or SLC27A4 or FABP6 or FABP4 or FABP12 or FABP9.
- 9-heptadecylenic acid [cytosol] + ATP [cytosol] + H2O [cytosol] → 9-heptadecylenic acid [extracellular] + ADP [cytosol] + H+ [cytosol] + Pi [cytosol]. MAR00247, encoded by ABCA1. Closed in the default model.
- adrenic acid [extracellular] → adrenic acid [cytosol]. MAR00412, encoded by SLC27A6 or FABP3 or SLC27A1 or CD36 or SLC27A3 or FABP2 or FABP1 or FABP7 or FABP5 or SLC27A4 or FABP6 or FABP4 or FABP12 or FABP9. Closed in the default model.
- adrenic acid [cytosol] + ATP [cytosol] + H2O [cytosol] → ADP [cytosol] + adrenic acid [extracellular] + H+ [cytosol] + Pi [cytosol]. MAR00415, encoded by ABCA1. Closed in the default model.
- adrenic acid [extracellular] + Na+ [extracellular] → adrenic acid [cytosol] + Na+ [cytosol]. MAR08944 (EC 6.2.1.-), encoded by SLC27A6 or SLC27A1 or SLC27A3 or SLC27A4.
- behenic acid [extracellular] → behenic acid [cytosol]. MAR00312, encoded by SLC27A6 or FABP3 or SLC27A1 or CD36 or SLC27A3 or FABP2 or FABP1 or FABP7 or FABP5 or SLC27A4 or FABP6 or FABP4 or FABP12 or FABP9.
- ATP [cytosol] + behenic acid [cytosol] + H2O [cytosol] → ADP [cytosol] + behenic acid [extracellular] + H+ [cytosol] + Pi [cytosol]. MAR00317, encoded by ABCA1. Closed in the default model.
- cerotic acid [extracellular] → cerotic acid [cytosol]. MAR00340, encoded by SLC27A6 or FABP3 or SLC27A1 or CD36 or SLC27A3 or FABP2 or FABP1 or FABP7 or FABP5 or SLC27A4 or FABP6 or FABP4 or FABP12 or FABP9.
- ATP [cytosol] + cerotic acid [cytosol] + H2O [cytosol] → ADP [cytosol] + cerotic acid [extracellular] + H+ [cytosol] + Pi [cytosol]. MAR00343, encoded by ABCA1. Closed in the default model.
- cis-cetoleic acid [extracellular] → cis-cetoleic acid [cytosol]. MAR00322, encoded by SLC27A6 or FABP3 or SLC27A1 or CD36 or SLC27A3 or FABP2 or FABP1 or FABP7 or FABP5 or SLC27A4 or FABP6 or FABP4 or FABP12 or FABP9.
- ATP [cytosol] + cis-cetoleic acid [cytosol] + H2O [cytosol] → ADP [cytosol] + cis-cetoleic acid [extracellular] + H+ [cytosol] + Pi [cytosol]. MAR00325, encoded by ABCA1. Closed in the default model.
- cis-erucic acid [extracellular] → cis-erucic acid [cytosol]. MAR00318, encoded by SLC27A6 or FABP3 or SLC27A1 or CD36 or SLC27A3 or FABP2 or FABP1 or FABP7 or FABP5 or SLC27A4 or FABP6 or FABP4 or FABP12 or FABP9.
- ATP [cytosol] + cis-erucic acid [cytosol] + H2O [cytosol] → ADP [cytosol] + cis-erucic acid [extracellular] + H+ [cytosol] + Pi [cytosol]. MAR00321, encoded by ABCA1. Closed in the default model.
- cis-gondoic acid [extracellular] → cis-gondoic acid [cytosol]. MAR00292, encoded by SLC27A6 or FABP3 or SLC27A1 or CD36 or SLC27A3 or FABP2 or FABP1 or FABP7 or FABP5 or SLC27A4 or FABP6 or FABP4 or FABP12 or FABP9. Closed in the default model.
- ATP [cytosol] + cis-gondoic acid [cytosol] + H2O [cytosol] → ADP [cytosol] + cis-gondoic acid [extracellular] + H+ [cytosol] + Pi [cytosol]. MAR00295, encoded by ABCA1.
- ATP [cytosol] + cis-gondoic acid [extracellular] + H2O [cytosol] → ADP [cytosol] + cis-gondoic acid [cytosol] + H+ [cytosol] + Pi [cytosol]. Transport of 11-Cis-Eicosenoate, Active, encoded by SLC27A5 or SLC27A6 or SLC27A1 or SLC27A2 or SLC27A3 or SLC27A4. PMID 16868315, 17901542, 16357361, 17495600.
- cis-vaccenic acid [extracellular] → cis-vaccenic acid [cytosol]. MAR00258, encoded by SLC27A6 or FABP3 or SLC27A1 or CD36 or SLC27A3 or FABP2 or FABP1 or FABP7 or FABP5 or SLC27A4 or FABP6 or FABP4 or FABP12 or FABP9.
- ATP [cytosol] + cis-vaccenic acid [cytosol] + H2O [cytosol] → ADP [cytosol] + cis-vaccenic acid [extracellular] + H+ [cytosol] + Pi [cytosol]. MAR00261, encoded by ABCA1. Closed in the default model.
- DHA [extracellular] → DHA [cytosol]. MAR00376, encoded by SLC27A6 or FABP3 or SLC27A1 or CD36 or SLC27A3 or FABP2 or FABP1 or FABP7 or FABP5 or SLC27A4 or FABP6 or FABP4 or FABP12 or FABP9. Closed in the default model.
- ATP [cytosol] + DHA [cytosol] + H2O [cytosol] → ADP [cytosol] + DHA [extracellular] + H+ [cytosol] + Pi [cytosol]. MAR00379, encoded by ABCA1. Closed in the default model.
- DHA [extracellular] + Na+ [extracellular] → DHA [cytosol] + Na+ [cytosol]. MAR08945 (EC 6.2.1.-), encoded by SLC27A6 or SLC27A1 or SLC27A3 or SLC27A4.
- DPA [extracellular] → DPA [cytosol]. MAR00364, encoded by SLC27A6 or FABP3 or SLC27A1 or CD36 or SLC27A3 or FABP2 or FABP1 or FABP7 or FABP5 or SLC27A4 or FABP6 or FABP4 or FABP12 or FABP9.
- ATP [cytosol] + DPA [cytosol] + H2O [cytosol] → ADP [cytosol] + DPA [extracellular] + H+ [cytosol] + Pi [cytosol]. MAR00367, encoded by ABCA1. Closed in the default model.
- eicosanoate [extracellular] → eicosanoate [cytosol]. MAR00282, encoded by SLC27A6 or FABP3 or SLC27A1 or CD36 or SLC27A3 or FABP2 or FABP1 or FABP7 or FABP5 or SLC27A4 or FABP6 or FABP4 or FABP12 or FABP9. Closed in the default model.
- ATP [cytosol] + eicosanoate [cytosol] + H2O [cytosol] → ADP [cytosol] + eicosanoate [extracellular] + H+ [cytosol] + Pi [cytosol]. MAR00287, encoded by ABCA1.
- eicosanoate [extracellular] + Na+ [extracellular] → eicosanoate [cytosol] + Na+ [cytosol]. MAR08942 (EC 6.2.1.-), encoded by SLC27A6 or SLC27A1 or SLC27A3 or SLC27A4.
- ATP [cytosol] + CoA [cytosol] + eicosanoate [extracellular] → AMP [cytosol] + eicosanoyl-CoA [cytosol] + PPi [cytosol]. Uptake of Arachidate, no gene assigned. PMID 10518211, 20086080, 12856180, 26635907. Closed in the default model.
- eicosanoyl-CoA [cytosol] ⇌ eicosanoyl-CoA [peroxisome]. Fatty Acid Intracellular Transport, no gene assigned.
- elaidate [extracellular] → elaidate [cytosol]. MAR00266, encoded by SLC27A6 or FABP3 or SLC27A1 or CD36 or SLC27A3 or FABP2 or FABP1 or FABP7 or FABP5 or SLC27A4 or FABP6 or FABP4 or FABP12 or FABP9. PMID 12856180, 12883891, 11023036, 1554704, 18021224, 4553030, 793184, 8725559, 8781017, 12739169. Closed in the default model.
- ATP [cytosol] + elaidate [cytosol] + H2O [cytosol] → ADP [cytosol] + elaidate [extracellular] + H+ [cytosol] + Pi [cytosol]. MAR00269, encoded by ABCA1. PMID 16858612.
- EPA [extracellular] → EPA [cytosol]. MAR00360, encoded by SLC27A6 or FABP3 or SLC27A1 or CD36 or SLC27A3 or FABP2 or FABP1 or FABP7 or FABP5 or SLC27A4 or FABP6 or FABP4 or FABP12 or FABP9.
- ATP [cytosol] + EPA [cytosol] + H2O [cytosol] → ADP [cytosol] + EPA [extracellular] + H+ [cytosol] + Pi [cytosol]. MAR00363, encoded by ABCA1. Closed in the default model.
- EPA [cytosol] ⇌ EPA [peroxisome]. MAR02575, no gene assigned.
- EPA [cytosol] ⇌ EPA [nucleus]. MAR02564, no gene assigned.
- EPA + H+ + NADPH + O2 → (18R)-HEPE + H2O + NADP+ in the cytosol. MAR02585 (EC 1.14.99.1), encoded by PTGS2 or PTGS1.
- (18R)-HEPE [cytosol] + ATP [cytosol] + H2O [cytosol] → ADP [cytosol] + H+ [cytosol] + Pi [cytosol] + (18R)-HEPE [extracellular]. Transport (ATP-Dependent) into Extracellular Space (EC 3.6.3.44), encoded by ABCC1 or ABCC4. PMID 18353444, 23945567.
- EPA [cytosol] ⇌ EPA [endoplasmic reticulum]. MAR02569, no gene assigned.
- henicosanoic acid [extracellular] → henicosanoic acid [cytosol]. MAR00308, encoded by SLC27A6 or FABP3 or SLC27A1 or CD36 or SLC27A3 or FABP2 or FABP1 or FABP7 or FABP5 or SLC27A4 or FABP6 or FABP4 or FABP12 or FABP9.
- ATP [cytosol] + H2O [cytosol] + henicosanoic acid [cytosol] → ADP [cytosol] + H+ [cytosol] + henicosanoic acid [extracellular] + Pi [cytosol]. MAR00311, encoded by ABCA1. Closed in the default model.
- lauric acid [extracellular] → lauric acid [cytosol]. MAR00187, encoded by SLC27A6 or FABP3 or SLC27A1 or CD36 or SLC27A3 or FABP2 or FABP1 or FABP7 or FABP5 or SLC27A4 or FABP6 or FABP4 or FABP12 or FABP9. PMID 12856180, 12883891, 11023036, 1554704, 18021224, 4553030, 793184, 8725559, 8781017, 12739169. Closed in the default model.
- ATP [cytosol] + H2O [cytosol] + lauric acid [cytosol] → ADP [cytosol] + H+ [cytosol] + lauric acid [extracellular] + Pi [cytosol]. MAR00190, encoded by CA12 or CA2 or CA9 or CA14 or CA6 or CA1 or NAE1 or CA3 or ABCA1 or AP1G1 or CA4 or CA7 or CA5B or CA5A or CA8 or CA13. PMID 16858612.
- lignocerate [extracellular] → lignocerate [cytosol]. MAR00330, encoded by SLC27A6 or FABP3 or SLC27A1 or CD36 or SLC27A3 or FABP2 or FABP1 or FABP7 or FABP5 or SLC27A4 or FABP6 or FABP4 or FABP12 or FABP9. PMID 12856180, 12883891, 11023036, 1554704, 18021224, 4553030, 793184, 8725559, 8781017, 12739169. Closed in the default model.
- ATP [cytosol] + H2O [cytosol] + lignocerate [cytosol] → ADP [cytosol] + H+ [cytosol] + lignocerate [extracellular] + Pi [cytosol]. MAR00335, encoded by ABCA1. PMID 16858612.
- lignocerate [extracellular] + Na+ [extracellular] → lignocerate [cytosol] + Na+ [cytosol]. MAR08946 (EC 6.2.1.-), encoded by SLC27A6 or SLC27A1 or SLC27A3 or SLC27A4.
- ATP [cytosol] + CoA [cytosol] + lignocerate [extracellular] → AMP [cytosol] + PPi [cytosol] + tetracosanoyl-CoA [cytosol]. Lignocerate Transport by FATP, encoded by SLC27A1 or SLC27A2.
- tetracosanoyl-CoA [cytosol] ⇌ tetracosanoyl-CoA [peroxisome]. MAR03019, encoded by ABCD1.
- ATP [cytosol] + H2O [cytosol] + tetracosanoyl-CoA [cytosol] → ADP [cytosol] + H+ [cytosol] + Pi [cytosol] + tetracosanoyl-CoA [peroxisome]. Transport of Lignocericyl Coenzyme A from Cytosol to Peroxisome., encoded by ABCD1 and ABCD2. PMID 17039367, 11248239, 18854420.
- linoleate [extracellular] → linoleate [cytosol]. MAR00396, encoded by SLC27A6 or FABP3 or SLC27A1 or CD36 or SLC27A3 or FABP2 or FABP1 or FABP7 or FABP5 or SLC27A4 or FABP6 or FABP4 or FABP12 or FABP9. PMID 12883891, 12856180, 11023036, 1554704, 18021224, 4553030, 793184, 8725559, 8781017, 12739169. Closed in the default model.
- ATP [cytosol] + H2O [cytosol] + linoleate [cytosol] → ADP [cytosol] + H+ [cytosol] + linoleate [extracellular] + Pi [cytosol]. MAR00399, encoded by ABCA1. PMID 16858612. Closed in the default model.
- ATP [cytosol] + CoA [cytosol] + linoleate [extracellular] → AMP [cytosol] + linoleoyl-CoA [cytosol] + PPi [cytosol]. Uptake of Linoleic Acid, encoded by SLC27A4. PMID 10518211, 20086080, 12856180, 26635907.
- ATP [cytosol] + H2O [cytosol] + linoleoyl-CoA [cytosol] → ADP [cytosol] + H+ [cytosol] + linoleoyl-CoA [peroxisome] + Pi [cytosol]. MAR03013, encoded by IDH3G or PDZD4 or ABCD1 or SLC6A8 or PNCK or DUSP9 or SSR4 or SRPK3 or BCAP31 or PLXNB3 or L1CAM. PMID 18619829.
- linoleoyl-CoA [cytosol] ⇌ linoleoyl-CoA [endoplasmic reticulum]. Transport Reaction (EC 2.3.1.15), no gene assigned. PMID 17466261.
- margaric acid [extracellular] → margaric acid [cytosol]. MAR00236, encoded by SLC27A6 or FABP3 or SLC27A1 or CD36 or SLC27A3 or FABP2 or FABP1 or FABP7 or FABP5 or SLC27A4 or FABP6 or FABP4 or FABP12 or FABP9.
- ATP [cytosol] + H2O [cytosol] + margaric acid [cytosol] → ADP [cytosol] + H+ [cytosol] + margaric acid [extracellular] + Pi [cytosol]. MAR00239, encoded by ABCA1. Closed in the default model.
- mead acid [extracellular] → mead acid [cytosol]. MAR00304, encoded by SLC27A6 or FABP3 or SLC27A1 or CD36 or SLC27A3 or FABP2 or FABP1 or FABP7 or FABP5 or SLC27A4 or FABP6 or FABP4 or FABP12 or FABP9.
- ATP [cytosol] + H2O [cytosol] + mead acid [cytosol] → ADP [cytosol] + H+ [cytosol] + mead acid [extracellular] + Pi [cytosol]. MAR00307, encoded by ABCA1. Closed in the default model.
- myristic acid [extracellular] → myristic acid [cytosol]. MAR00195, encoded by SLC27A6 or FABP3 or SLC27A1 or CD36 or SLC27A3 or FABP2 or FABP1 or FABP7 or FABP5 or SLC27A4 or FABP6 or FABP4 or FABP12 or FABP9. PMID 12856180, 12883891, 11023036, 1554704, 18021224, 4553030, 793184, 8725559, 8781017, 12739169. Closed in the default model.
- ATP [cytosol] + H2O [cytosol] + myristic acid [cytosol] → ADP [cytosol] + H+ [cytosol] + myristic acid [extracellular] + Pi [cytosol]. MAR00198, encoded by ABCA1. PMID 16858612. Closed in the default model.
- ATP [cytosol] + CoA [cytosol] + myristic acid [extracellular] → AMP [cytosol] + myristoyl-CoA [cytosol] + PPi [cytosol]. Uptake of Hexadecanoate, no gene assigned. PMID 10518211, 20086080, 12856180, 26635907.
- SMCFA-blood-pool → 0.125 butyrate + 0.125 decanoic acid + 0.125 heptylic acid + 0.125 hexanoic acid + 0.125 nonanoic acid + 0.125 octanoic acid + 0.125 undecylic acid + 0.125 valeric acid in the extracellular. MAR00017, no gene assigned. Closed in the default model.
- decanoic acid [extracellular] ⇌ decanoic acid [cytosol]. MAR00179, encoded by SLC27A6 or FABP3 or SLC27A1 or CD36 or SLC27A3 or FABP2 or FABP1 or FABP7 or FABP5 or SLC27A4 or FABP6 or FABP4 or FABP12 or FABP9. PMID 12856180, 12883891, 11023036, 1554704, 18021224, 4553030, 793184, 8725559, 8781017, 12739169.
- ATP [cytosol] + decanoic acid [cytosol] + H2O [cytosol] → ADP [cytosol] + decanoic acid [extracellular] + H+ [cytosol] + Pi [cytosol]. ATP-Binding Cassette (ABC) Tcdb:3.A.1.211.1 (EC 1.3.1.27), encoded by ABCA1. PMID 16858612. Closed in the default model.
- heptylic acid [extracellular] → heptylic acid [cytosol]. MAR00170, encoded by SLC27A6 or FABP3 or SLC27A1 or CD36 or SLC27A3 or FABP2 or FABP1 or FABP7 or FABP5 or SLC27A4 or FABP6 or FABP4 or FABP12 or FABP9. Closed in the default model.
- hexanoic acid [extracellular] ⇌ hexanoic acid [cytosol]. MAR00167, encoded by SLC27A6 or FABP3 or SLC27A1 or CD36 or SLC27A3 or FABP2 or FABP1 or FABP7 or FABP5 or SLC27A4 or FABP6 or FABP4 or FABP12 or FABP9.
- nonanoic acid [extracellular] ⇌ nonanoic acid [cytosol]. MAR00176, encoded by SLC27A6 or FABP3 or SLC27A1 or CD36 or SLC27A3 or FABP2 or FABP1 or FABP7 or FABP5 or SLC27A4 or FABP6 or FABP4 or FABP12 or FABP9.
- octanoic acid [extracellular] ⇌ octanoic acid [cytosol]. MAR00173, encoded by SLC27A6 or FABP3 or SLC27A1 or CD36 or SLC27A3 or FABP2 or FABP1 or FABP7 or FABP5 or SLC27A4 or FABP6 or FABP4 or FABP12 or FABP9.
- undecylic acid [extracellular] → undecylic acid [cytosol]. MAR00183, encoded by SLC27A6 or FABP3 or SLC27A1 or CD36 or SLC27A3 or FABP2 or FABP1 or FABP7 or FABP5 or SLC27A4 or FABP6 or FABP4 or FABP12 or FABP9. Closed in the default model.
- valeric acid [extracellular] ⇌ valeric acid [cytosol]. MAR00164, encoded by SLC27A6 or FABP3 or SLC27A1 or CD36 or SLC27A3 or FABP2 or FABP1 or FABP7 or FABP5 or SLC27A4 or FABP6 or FABP4 or FABP12 or FABP9.
- phytanic acid [extracellular] → phytanic acid [cytosol]. MAR00440, no gene assigned.
- phytanic acid [cytosol] → phytanic acid [peroxisome]. MAR03478, no gene assigned.
- ATP [cytosol] + bile-PC pool [cytosol] + H2O [cytosol] → ADP [cytosol] + bile-PC pool [extracellular] + H+ [cytosol] + Pi [cytosol]. MAR00470, encoded by ABCB4. PMID 12663868, 16622704, 17404808.
- glucosylceramide pool [cytosol] ⇌ glucosylceramide pool [extracellular]. MAR00770, encoded by GLTP.
- ATP [Golgi apparatus] + glucosylceramide pool [extracellular] + H2O [Golgi apparatus] → ADP [Golgi apparatus] + glucosylceramide pool [Golgi apparatus] + H+ [Golgi apparatus] + Pi [Golgi apparatus]. Endocytosis of Glucosylceramide, no gene assigned. Closed in the default model.
- glucosylceramide pool [cytosol] ⇌ glucosylceramide pool [Golgi apparatus]. MAR08146, encoded by CERT1.
- glucosylceramide pool [Golgi apparatus] → glucosylceramide pool [extracellular]. Vesicle Transport of Glucosylceramide from Golgi to Extracellular, no gene assigned. Closed in the default model.
- ATP [lysosome] + glucosylceramide pool [extracellular] + H2O [lysosome] → ADP [lysosome] + glucosylceramide pool [lysosome] + H+ [lysosome] + Pi [lysosome]. Endocytosis of Glucosylceramide, no gene assigned. Closed in the default model.
- sphingosine-1-phosphate [cytosol] → sphingosine-1-phosphate [extracellular]. MAR00782, no gene assigned. Closed in the default model.
- D-lactate [extracellular] + H+ [extracellular] → D-lactate [cytosol] + H+ [cytosol]. MAR03858, encoded by SLC16A8 or SLC16A6 or SLC16A7 or SLC16A3 or SLC16A1 or SLC16A4 or SLC16A5.
- D-lactate [cytosol] + H+ [cytosol] ⇌ D-lactate [mitochondria] + H+ [mitochondria]. MAR08513, encoded by SLC16A1.
- O2- [cytosol] → O2- [extracellular]. MAR03959, no gene assigned. Closed in the default model.
- ATP + H2O → ADP + H+ + Pi in the cytosol. MAR03964, no gene assigned. Closed in the default model.
- pyridoxal [cytosol] ⇌ pyridoxal [extracellular]. MAR04062, no gene assigned. PMID 14977409, 4469603.
- pyridoxal-phosphate [cytosol] ⇌ pyridoxal-phosphate [extracellular]. MAR04063, no gene assigned. PMID 14977409.
- xanthurenate [cytosol] ⇌ xanthurenate [extracellular]. MAR04249, no gene assigned. PMID 18124509, 6027578.
- methylimidazoleacetic acid [cytosol] ⇌ methylimidazoleacetic acid [extracellular]. MAR04432, no gene assigned.
- adenine [cytosol] → adenine [extracellular]. MAR04847, encoded by SLC29A2. PMID 12838422, 168203, 3728675, 8438778, 12006583, 14747464, 16595656, 17187757, 17279066, 6778226, 7479738, 7419607, 1260500. Closed in the default model.
- hypoxanthine [cytosol] ⇌ hypoxanthine [extracellular]. MAR04848, encoded by SLC29A2. PMID 12838422, 168203, 3728675, 8438778, 12006583, 14747464, 16595656, 17187757, 17279066, 6778226, 7479738, 7419607, 1260500.
- NH3 [cytosol] → NH3 [extracellular]. MAR04873, encoded by RHAG. PMID 3888072. Closed in the default model.
- uracil [cytosol] ⇌ uracil [extracellular]. MAR04882, encoded by SLC29A2. PMID 12838422, 168203, 3728675, 8438778, 12006583, 14747464, 16595656, 17187757, 17279066, 6778226, 7479738, 7419607, 1260500.
- H2O [cytosol] → H2O [extracellular]. MAR04885, encoded by AQP6 or SLC5A1 or AQP8 or AQP10 or AQP5 or AQP7 or AQP3 or AQP2 or AQP4 or AQP1 or AQP7B. PMID 3888072, 4684694. Closed in the default model.
- O2 [cytosol] ⇌ O2 [extracellular]. MAR04896, no gene assigned.
- 3 Na+ [extracellular] + Pi [extracellular] → 3 Na+ [cytosol] + Pi [cytosol]. MAR04910, encoded by SLC17A2 or SLC17A3 or SLC17A1 or SLC34A1 or SLC17A4 or SLC34A2. PMID 12750889, 12759754, 12806205, 12811560. Closed in the default model.
- 3 Na+ [extracellular] + 2 Pi [extracellular] → 3 Na+ [cytosol] + 2 Pi [cytosol]. MAR04911, encoded by SLC20A1 or SLC20A2.
- 2 Na+ [extracellular] + Pi [extracellular] → 2 Na+ [cytosol] + Pi [cytosol]. MAR04912, encoded by SLC20A1 or SLC20A2 or SLC34A3. Closed in the default model.
- CO2 [cytosol] ⇌ CO2 [extracellular]. MAR04919, no gene assigned. PMID 3888072, 911815.
- 3 Na+ [extracellular] + succinate [extracellular] → 3 Na+ [cytosol] + succinate [cytosol]. MAR04938, encoded by SLC13A3. PMID 12739168, 12915942. Closed in the default model.
- 2 Na+ [extracellular] + succinate [extracellular] → 2 Na+ [cytosol] + succinate [cytosol]. MAR04939, encoded by SLC13A2. Closed in the default model.
- UTP [cytosol] ⇌ UTP [extracellular]. MAR04947, no gene assigned. PMID 179827, 9305892.
- acetaldehyde [cytosol] ⇌ acetaldehyde [extracellular]. MAR04948, no gene assigned.
- urea [cytosol] ⇌ urea [extracellular]. MAR04949, encoded by AQP9 or SLC14A2 or SLC14A1. PMID 10505683, 10747366, 11546670, 12571750, 12856182, 8514890, 9124577.
- nicotinamide [cytosol] ⇌ nicotinamide [extracellular]. MAR04969, no gene assigned. PMID 17928533.
- thymine [cytosol] → thymine [extracellular]. MAR04980, encoded by SLC29A2. PMID 12838422, 168203, 3728675, 8438778, 12006583, 14747464, 16595656, 17187757, 17279066, 6778226, 7479738, 7419607, 1260500. Closed in the default model.
- guanine [cytosol] → guanine [extracellular]. MAR04985, encoded by SLC29A2. PMID 12838422, 168203, 3728675, 8438778, 12006583, 14747464, 16595656, 17187757, 17279066, 6778226, 7479738, 7419607, 1260500. Closed in the default model.
- H2S [cytosol] ⇌ H2S [extracellular]. MAR04990, no gene assigned.
- pyridoxine [cytosol] ⇌ pyridoxine [extracellular]. MAR04993, no gene assigned. PMID 14977409.
- spermidine [cytosol] ⇌ spermidine [extracellular]. MAR04994, encoded by SLC22A1. PMID 1526979.
- glucosamine [extracellular] → glucosamine [cytosol]. MAR04996, encoded by SLC2A1 or SLC2A2 or SLC2A4. PMID 12750891.
- ethanol [cytosol] ⇌ ethanol [extracellular]. MAR05000, no gene assigned.
- ribitol [cytosol] ⇌ ribitol [extracellular]. MAR05002, no gene assigned. PMID 15234337.
- bilirubin [extracellular] + Na+ [extracellular] → bilirubin [cytosol] + Na+ [cytosol]. MAR05005, encoded by CP. PMID 11023036, 1554704, 18021224, 4553030, 8725559. Closed in the default model.
- NO [cytosol] ⇌ NO [extracellular]. MAR05009, no gene assigned.
- pyridoxamine [cytosol] ⇌ pyridoxamine [extracellular]. MAR05010, no gene assigned. PMID 14977409.
- methylglyoxal [cytosol] ⇌ methylglyoxal [extracellular]. MAR05011, no gene assigned.
- D-3-amino-isobutanoate [cytosol] → D-3-amino-isobutanoate [extracellular]. MAR05020, no gene assigned.
- NH4+ [cytosol] → NH4+ [extracellular]. MAR05023, encoded by RHAG. Closed in the default model.
- albumin [cytosol] → albumin [extracellular]. MAR05198, no gene assigned. PMID 15843442, 2396980, 3578517, 9160046. Closed in the default model.
- albumin [extracellular] → albumin [lysosome]. MAR05197, no gene assigned. PMID 15843442, 2396980, 3578517, 9160046. Closed in the default model.
- antichymotrypsin [cytosol] → antichymotrypsin [extracellular]. MAR05200, no gene assigned. Closed in the default model.
- antichymotrypsin [extracellular] → antichymotrypsin [lysosome]. MAR05199, no gene assigned. Closed in the default model.
- antitrypsin [cytosol] ⇌ antitrypsin [extracellular]. MAR05202, no gene assigned. PMID 12023832, 15843442, 2396980, 3578517, 7544533, 9160046.
- antitrypsin [extracellular] → antitrypsin [lysosome]. MAR05201, no gene assigned. PMID 12023832, 15843442, 2396980, 3578517, 7544533, 9160046. Closed in the default model.
- apoA1 [cytosol] ⇌ apoA1 [extracellular]. MAR05206, no gene assigned. PMID 15976321, 16680030.
- apoA1 [extracellular] → apoA1 [lysosome]. MAR05204, no gene assigned. PMID 12006608. Closed in the default model.
- fibrinogen [cytosol] → fibrinogen [extracellular]. MAR05213, no gene assigned. PMID 10766195, 11460506, 18676163, 2695254. Closed in the default model.
- fibrinogen [extracellular] → fibrinogen [lysosome]. MAR05212, no gene assigned. PMID 10766195, 11460506, 18676163, 2695254. Closed in the default model.
- haptoglobin [cytosol] → haptoglobin [extracellular]. MAR05215, no gene assigned. Closed in the default model.
- haptoglobin [extracellular] → haptoglobin [lysosome]. MAR05214, no gene assigned. Closed in the default model.
- plasminogen [cytosol] → plasminogen [extracellular]. MAR05216, no gene assigned. Closed in the default model.
- plasminogen [extracellular] → plasminogen [lysosome]. MAR05217, no gene assigned. Closed in the default model.
- prothrombin [cytosol] → prothrombin [extracellular]. MAR05219, no gene assigned. Closed in the default model.
- prothrombin [extracellular] → prothrombin [lysosome]. MAR05218, no gene assigned. Closed in the default model.
- MAM00186c [cytosol] ⇌ MAM00186s [extracellular]. MAR05221, no gene assigned.
- MAM00186s [extracellular] → MAM00186l [lysosome]. MAR05220, no gene assigned. Closed in the default model.
- LPL [cytosol] → LPL [extracellular]. MAR05231, no gene assigned. Closed in the default model.
- HDL remnant [extracellular] → HDL remnant [lysosome]. MAR05232, no gene assigned. Closed in the default model.
- HDL [endoplasmic reticulum] → HDL [extracellular]. MAR05236, no gene assigned. Closed in the default model.
- LDL remnant [extracellular] → LDL remnant [lysosome]. MAR05237, no gene assigned.
- LDL [endoplasmic reticulum] → LDL [extracellular]. MAR05240, no gene assigned. Closed in the default model.
- chylomicron remnant [extracellular] → chylomicron remnant [lysosome]. MAR05246, encoded by LDLR.
- ATP [cytosol] + H2O [cytosol] + K+ [extracellular] + Na+ [cytosol] → ADP [cytosol] + H+ [cytosol] + K+ [cytosol] + Na+ [extracellular] + Pi [cytosol]. MAR05295 (EC 3.6.3.9), encoded by (ATP1B4 and FXYD2 and ATP1A1) or (ATP1A2 and ATP1B2 and FXYD2) or (ATP1A2 and ATP1B3 and FXYD2) or (ATP1B4 and ATP1A3 and FXYD2) or (ATP1A3 and FXYD2 and ATP1B1) or (ATP1A3 and ATP1B2 and FXYD2) or (ATP1B3 and ATP1A3 and FXYD2) or (ATP1B4 and ATP1A4 and FXYD2) or (ATP1A4 and FXYD2 and ATP1B1) or (ATP1B2 and ATP1A4 and FXYD2) or (ATP1B3 and ATP1A4 and FXYD2) or (FXYD2 and ATP1B1 and ATP1A1) or (ATP1B2 and FXYD2 and ATP1A1) or (ATP1B3 and FXYD2 and ATP1A1) or (ATP1A2 and ATP1B4 and FXYD2) or (ATP1A2 and FXYD2 and ATP1B1). PMID 2835623, 6258180. Closed in the default model.
- methanol [cytosol] ⇌ methanol [extracellular]. MAR05296, no gene assigned.
- ATP [cytosol] ⇌ ATP [extracellular]. MAR05303, no gene assigned. PMID 10913128, 11147574, 11557556, 12269403, 14613890, 15210701, 15958381, 17124168, 179827, 18697206, 3031070, 3244197, 9305892.
- H+ [extracellular] + Pi [extracellular] → H+ [cytosol] + Pi [cytosol]. MAR05413, encoded by SLC20A1 or SLC20A2.
- ATP [cytosol] + H2O [cytosol] + 2 K+ [extracellular] + 3 Na+ [cytosol] → ADP [cytosol] + H+ [cytosol] + 2 K+ [cytosol] + 3 Na+ [extracellular] + Pi [cytosol]. MAR05429, encoded by (ATP1B4 and FXYD2 and ATP1A1) or (ATP1A2 and ATP1B2 and FXYD2) or (ATP1A2 and ATP1B3 and FXYD2) or (ATP1B4 and ATP1A3 and FXYD2) or (ATP1A3 and FXYD2 and ATP1B1) or (ATP1A3 and ATP1B2 and FXYD2) or (ATP1B3 and ATP1A3 and FXYD2) or (ATP1B4 and ATP1A4 and FXYD2) or (ATP1A4 and FXYD2 and ATP1B1) or (ATP1B2 and ATP1A4 and FXYD2) or (ATP1B3 and ATP1A4 and FXYD2) or (FXYD2 and ATP1B1 and ATP1A1) or (ATP1B2 and FXYD2 and ATP1A1) or (ATP1B3 and FXYD2 and ATP1A1) or (ATP1A2 and ATP1B4 and FXYD2) or (ATP1A2 and FXYD2 and ATP1B1). Closed in the default model.